# Arginine biosynthesis - Fusobacterium animalis 4_8
KEGG pathway fus00220
Organism: Fusobacterium animalis 4_8 (Prokaryotes > Bacteria > Fusobacteriota > Fusobacterium)
Genes are placed on KEGG's reference pathway by orthology. The organism may not use every step.
Only part of this genome's gene assignments is listed here.
Class: Metabolism > Amino acid metabolism

Reactions
- L-Glutamine => Ammonia. L-Glutamine + H2O <=> L-Glutamate + Ammonia (R00256, EC 3.5.1.2). Catalysed by glutaminase: HMPREF0409_00095.
